Ascorbate and aldarate metabolism in Escherichia coli 99 1781
Subsystem of AGORA2 Escherichia coli 99 1781, a genome-scale metabolic model of Escherichia coli 99 1781, version 2.01. It holds 8 reactions and 12 genes.

reaction | equation | compartment | EC | gene rule | PMID
2-Dehydro-3-deoxy-L-arabinonate hydro-lyase | 2-Dehydro-3-deoxy-L-pentonate -> 2,5-Dioxopentanoate + Water | cytosol | 4.2.1.43 | WP_000169624.1 or WP_000048190.1 or BC65_RS11270 or BC65_RS11185 | -
L-ascorbate 6-phosphate lactonase | L-ascorbate-6-phosphate + Water -> 3-keto-L-gulonate-6-phosphate + proton | cytosol | 3.1.1.- | BC65_RS00380 | -
galactarate dehydratase | D-Galactarate -> 5-Dehydro-4-deoxy-D-glucarate + Water | cytosol | 4.2.1.42 | BC65_RS05440 or (BC65_RS02430 or WP_001226597.1) | -
5-dehydro-4-deoxyglucarate aldolase | 5-Dehydro-4-deoxy-D-glucarate -> 2-Hydroxy-3-oxopropanoate + Pyruvate | cytosol | 4.1.2.20 | BC65_RS05450 | -
2-dehydro-3-deoxyglucarate aldolase (EC 4.1.2.20) | 2-Hydroxy-3-oxopropanoate + Pyruvate <-> 2-Dehydro-3-deoxy-D-glucarate | cytosol | 4.1.2.20 | BC65_RS05450 | -
glucarate dehydratase | D-glucarate(2-) -> 5-Dehydro-4-deoxy-D-glucarate + Water | cytosol | 4.2.1.40 | BC65_RS07135 or WP_000098255.1 | -
D-glucarate hydro-lyase | D-glucarate(2-) -> 2-Dehydro-3-deoxy-D-glucarate + Water | cytosol | 4.2.1.40 | WP_000098255.1 or BC65_RS07135 | -
L-Gulono-1,4-lactone lactonohydrolase | L-gulono-1,4-lactone + Water <-> L-gulonate + proton | cytosol | - | WP_000635546.1 | -

Genes: WP_000169624.1, WP_000048190.1, BC65_RS11270, BC65_RS11185, BC65_RS05450, BC65_RS00380, BC65_RS05440, BC65_RS02430, WP_001226597.1, BC65_RS07135, WP_000098255.1, WP_000635546.1